Carbon metabolism - Helicobacter cetorum MIT 99-5656
KEGG pathway hcm01200
Organism: Helicobacter cetorum MIT 99-5656 (Prokaryotes > Bacteria > Campylobacterota > Helicobacter)
The steps and any description are KEGG's general ones. This genome's genes are matched to them by orthology.
Class: Pathway map

Pentose phosphate pathway, non-oxidative phase, fructose-6P => ribose-5P (module M00007, complete in this genome):
(1) D-Fructose 6-phosphate + D-Glyceraldehyde 3-phosphate <=> D-Erythrose 4-phosphate + D-Xylulose 5-phosphate (R01067, EC 2.2.1.1). Catalysed by transketolase: HCD_06445.
(2) D-Erythrose 4-phosphate + D-Fructose 6-phosphate <=> Sedoheptulose 7-phosphate + D-Glyceraldehyde 3-phosphate. Sedoheptulose 7-phosphate + D-Glyceraldehyde 3-phosphate <=> D-Erythrose 4-phosphate + D-Fructose 6-phosphate (R08575, EC 2.2.1.2). Catalysed by transaldolase: HCD_04415.
(3) Sedoheptulose 7-phosphate + D-Glyceraldehyde 3-phosphate <=> D-Ribose 5-phosphate + D-Xylulose 5-phosphate (R01641, EC 2.2.1.1). Catalysed by transketolase: HCD_06445.
(4) D-Xylulose 5-phosphate <=> D-Ribulose 5-phosphate. D-Ribulose 5-phosphate <=> D-Xylulose 5-phosphate (R01529, EC 5.1.3.1). Catalysed by ribulose-phosphate 3-epimerase: HCD_04705.
(5) D-Ribulose 5-phosphate <=> D-Ribose 5-phosphate. D-Ribose 5-phosphate <=> D-Ribulose 5-phosphate (R01056, EC 5.3.1.6). Catalysed by ribose 5-phosphate isomerase B: HCD_01390.

Entner-Doudoroff pathway, glucose-6P => glyceraldehyde-3P + pyruvate (module M00008, complete in this genome):
(1) beta-D-Glucose 6-phosphate => D-Glucono-1,5-lactone 6-phosphate. beta-D-Glucose 6-phosphate + NADP+ <=> D-Glucono-1,5-lactone 6-phosphate + NADPH + H+ (R02736, EC 1.1.1.363, 1.1.1.49). Catalysed by glucose-6-phosphate 1-dehydrogenase: HCD_08450.
(2) D-Glucono-1,5-lactone 6-phosphate => 6-Phospho-D-gluconate. D-Glucono-1,5-lactone 6-phosphate + H2O <=> 6-Phospho-D-gluconate (R02035, EC 3.1.1.31). Catalysed by 6-phosphogluconolactonase: HCD_08455.
(3) 6-Phospho-D-gluconate => 2-Dehydro-3-deoxy-6-phospho-D-gluconate. 6-Phospho-D-gluconate <=> 2-Dehydro-3-deoxy-6-phospho-D-gluconate + H2O (R02036, EC 4.2.1.12). Catalysed by phosphogluconate dehydratase: HCD_08445.
(4) 2-Dehydro-3-deoxy-6-phospho-D-gluconate <=> D-Glyceraldehyde 3-phosphate + Pyruvate (R05605, EC 4.1.2.14). Catalysed by 2-dehydro-3-deoxyphosphogluconate aldolase / (4S)-4-hydroxy-2-oxoglutarate aldolase: HCD_08440.

Citrate cycle, first carbon oxidation, oxaloacetate => 2-oxoglutarate (module M00010, complete in this genome):
(1) Oxaloacetate + Acetyl-CoA <=> Citrate. Citrate + CoA <=> Acetyl-CoA + H2O + Oxaloacetate (R00351, EC 2.3.3.1). Catalysed by citrate synthase: gltA (HCD_00145).
(2) Citrate => Isocitrate. Citrate <=> cis-Aconitate + H2O (R01325, EC 4.2.1.3). Catalysed by aconitate hydratase 2 / 2-methylisocitrate dehydratase: HCD_06955. Then: Isocitrate <=> cis-Aconitate + H2O (R01900, EC 4.2.1.3). Catalysed by aconitate hydratase 2 / 2-methylisocitrate dehydratase: HCD_06955. Alternatively: Citrate <=> Isocitrate (R01324, EC 4.2.1.3). Catalysed by aconitate hydratase 2 / 2-methylisocitrate dehydratase: HCD_06955.
(3) Isocitrate => 2-Oxoglutarate. Isocitrate + NADP+ <=> Oxalosuccinate + NADPH + H+ (R01899, EC 1.1.1.42). Catalysed by isocitrate dehydrogenase: HCD_00140. Then: Oxalosuccinate <=> 2-Oxoglutarate + CO2 (R00268, EC 1.1.1.42). Catalysed by isocitrate dehydrogenase: HCD_00140. Alternatively: Isocitrate + NADP+ <=> 2-Oxoglutarate + CO2 + NADPH + H+ (R00267, EC 1.1.1.42). Catalysed by isocitrate dehydrogenase: HCD_00140.

Phosphate acetyltransferase-acetate kinase pathway, acetyl-CoA => acetate (module M00579, complete in this genome):
(1) Acetyl-CoA <=> Acetyl phosphate. Acetyl-CoA + Orthophosphate <=> CoA + Acetyl phosphate (R00230, EC 2.3.1.8). Catalysed by phosphate acetyltransferase: HCD_06615.
(2) Acetyl phosphate <=> Acetate. ATP + Acetate <=> ADP + Acetyl phosphate (R00315, EC 2.7.2.1). Catalysed by acetate kinase: HCD_06610.

Reductive pentose phosphate cycle (Calvin cycle) (module M00165, partly present):
(1) CO2 + D-Ribulose 1,5-bisphosphate => 3-Phospho-D-glycerate. Reaction R00024. No gene is listed for this step.
(2) 3-Phospho-D-glycerate <=> 3-Phospho-D-glyceroyl phosphate. ATP + 3-Phospho-D-glycerate <=> ADP + 3-Phospho-D-glyceroyl phosphate (R01512, EC 2.7.2.3). Catalysed by phosphoglycerate kinase: pgk (HCD_04270).
(3) 3-Phospho-D-glyceroyl phosphate <=> D-Glyceraldehyde 3-phosphate. D-Glyceraldehyde 3-phosphate + Orthophosphate + NAD+ <=> 3-Phospho-D-glyceroyl phosphate + NADH + H+ (R01061, EC 1.2.1.12). Catalysed by glyceraldehyde 3-phosphate dehydrogenase (phosphorylating): HCD_04265, HCD_05875.
(4) D-Glyceraldehyde 3-phosphate <=> Glycerone phosphate (R01015, EC 5.3.1.1). Catalysed by triosephosphate isomerase (TIM): tpiA (HCD_00295).
(5) D-Glyceraldehyde 3-phosphate + Glycerone phosphate <=> D-Fructose 1,6-bisphosphate. D-Fructose 1,6-bisphosphate <=> Glycerone phosphate + D-Glyceraldehyde 3-phosphate (R01068, EC 4.1.2.13). Catalysed by fructose-bisphosphate aldolase, class II: HCD_03050.
(6) D-Fructose 1,6-bisphosphate => D-Fructose 6-phosphate. D-Fructose 1,6-bisphosphate + H2O <=> D-Fructose 6-phosphate + Orthophosphate (R00762, EC 3.1.3.11). Catalysed by fructose-1,6-bisphosphatase I: HCD_04700.
(7) D-Fructose 6-phosphate + D-Glyceraldehyde 3-phosphate <=> D-Erythrose 4-phosphate + D-Xylulose 5-phosphate. Reaction R01067 (HCD_06445), as in step 1 of module M00007.
(8) D-Erythrose 4-phosphate + Glycerone phosphate => Sedoheptulose 1,7-bisphosphate. Sedoheptulose 1,7-bisphosphate <=> Glycerone phosphate + D-Erythrose 4-phosphate (R01829, EC 4.1.2.13). Catalysed by fructose-bisphosphate aldolase, class II: HCD_03050.
(9) From the product of step 7: D-Erythrose 4-phosphate + D-Fructose 6-phosphate <=> Sedoheptulose 7-phosphate + D-Glyceraldehyde 3-phosphate. Reaction R08575 (HCD_04415), as in step 2 of module M00007.
(10) From the product of step 8: Sedoheptulose 1,7-bisphosphate => Sedoheptulose 7-phosphate. Reaction R01845. No gene is listed for this step.
(11) Sedoheptulose 7-phosphate + D-Glyceraldehyde 3-phosphate <=> D-Ribose 5-phosphate + D-Xylulose 5-phosphate. Reaction R01641 (HCD_06445), as in step 3 of module M00007.
(12) D-Ribose 5-phosphate <=> D-Ribulose 5-phosphate. Reaction R01056 (HCD_01390), as in step 5 of module M00007.
(13) From the product of step 11: D-Xylulose 5-phosphate <=> D-Ribulose 5-phosphate. Reaction R01529 (HCD_04705), as in step 4 of module M00007.
(14) D-Ribulose 5-phosphate => D-Ribulose 1,5-bisphosphate. Reaction R01523. No gene is listed for this step.

Pentose phosphate pathway (Pentose phosphate cycle) (module M00004, partly present):
(1) beta-D-Glucose 6-phosphate => D-Glucono-1,5-lactone 6-phosphate. Reaction R02736 (HCD_08450), as in step 1 of module M00008. Alternatively: beta-D-Glucose 6-phosphate + NAD+ <=> D-Glucono-1,5-lactone 6-phosphate + NADH + H+ (R10907, EC 1.1.1.363). Catalysed by glucose-6-phosphate 1-dehydrogenase: HCD_08450.
(2) D-Glucono-1,5-lactone 6-phosphate => 6-Phospho-D-gluconate. Reaction R02035 (HCD_08455), as in step 2 of module M00008.
(3) 6-Phospho-D-gluconate => D-Ribulose 5-phosphate. Reaction R01528 or R10221. No gene is listed for this step.
(4) D-Ribulose 5-phosphate <=> D-Xylulose 5-phosphate. Reaction R01529 (HCD_04705), as in step 4 of module M00007.
(5) From the product of step 3: D-Ribulose 5-phosphate <=> D-Ribose 5-phosphate. Reaction R01056 (HCD_01390), as in step 5 of module M00007.
(6) D-Ribose 5-phosphate + D-Xylulose 5-phosphate <=> Sedoheptulose 7-phosphate + D-Glyceraldehyde 3-phosphate. Reaction R01641 (HCD_06445), as in step 3 of module M00007.
(7) Sedoheptulose 7-phosphate + D-Glyceraldehyde 3-phosphate <=> D-Erythrose 4-phosphate + D-Fructose 6-phosphate. Reaction R08575 (HCD_04415), as in step 2 of module M00007.
(8) D-Erythrose 4-phosphate + D-Xylulose 5-phosphate <=> D-Fructose 6-phosphate + D-Glyceraldehyde 3-phosphate. Reaction R01067 (HCD_06445), as in step 1 of module M00007.
(9) D-Fructose 6-phosphate <=> alpha-D-Glucose 6-phosphate. alpha-D-Glucose 6-phosphate <=> D-Fructose 6-phosphate (R13199, EC 5.3.1.9). Catalysed by glucose-6-phosphate isomerase: pgi (HCD_08480).
(10) alpha-D-Glucose 6-phosphate <=> beta-D-Glucose 6-phosphate (R02739, EC 5.3.1.9). Catalysed by glucose-6-phosphate isomerase: pgi.

Glycolysis (Embden-Meyerhof pathway), glucose => pyruvate (module M00001, partly present):
(1) alpha-D-Glucose => alpha-D-Glucose 6-phosphate. ATP + alpha-D-Glucose <=> ADP + alpha-D-Glucose 6-phosphate (R01786, EC 2.7.1.2). Catalysed by glucokinase: glk (HCD_08460).
(2) alpha-D-Glucose 6-phosphate <=> D-Fructose 6-phosphate. Reaction R13199 (pgi), as in step 9 of module M00004.
(3) D-Fructose 6-phosphate => D-Fructose 1,6-bisphosphate. Reaction R00756 or R05805. No gene is listed for this step.
(4) D-Fructose 1,6-bisphosphate <=> Glycerone phosphate + D-Glyceraldehyde 3-phosphate. Reaction R01068 (HCD_03050), as in step 5 of module M00165.
(5) Glycerone phosphate <=> D-Glyceraldehyde 3-phosphate. Reaction R01015 (tpiA), as in step 4 of module M00165.
(6) D-Glyceraldehyde 3-phosphate <=> 3-Phospho-D-glyceroyl phosphate. Reaction R01061 (HCD_04265, HCD_05875), as in step 3 of module M00165.
(7) 3-Phospho-D-glyceroyl phosphate <=> 3-Phospho-D-glycerate. Reaction R01512 (pgk), as in step 2 of module M00165.
(8) 3-Phospho-D-glycerate <=> 2-Phospho-D-glycerate. 2-Phospho-D-glycerate <=> 3-Phospho-D-glycerate (R01518, EC 5.4.2.12). Catalysed by 2,3-bisphosphoglycerate-independent phosphoglycerate mutase: HCD_06715.
(9) 2-Phospho-D-glycerate <=> Phosphoenolpyruvate. 2-Phospho-D-glycerate <=> Phosphoenolpyruvate + H2O (R00658, EC 4.2.1.11). Catalysed by enolase 1/2/3: eno (HCD_03160).
(10) Phosphoenolpyruvate => Pyruvate. Reaction R00200. No gene is listed for this step.

Citrate cycle (TCA cycle, Krebs cycle) (module M00009, partly present):
(1) Acetyl-CoA + Oxaloacetate <=> Citrate. Reaction R00351 (gltA), as in step 1 of module M00010.
(2) Citrate => Isocitrate. Reaction R01325 (HCD_06955), as in step 2 of module M00010. Then: Reaction R01900 (HCD_06955), as in step 2 of module M00010. Alternatively: Reaction R01324 (HCD_06955), as in step 2 of module M00010.
(3) Isocitrate => 2-Oxoglutarate. Reaction R01899 (HCD_00140), as in step 3 of module M00010. Then: Reaction R00268 (HCD_00140), as in step 3 of module M00010. Alternatively: Reaction R00267 (HCD_00140), as in step 3 of module M00010.
(4) 2-Oxoglutarate + Enzyme N6-(lipoyl)lysine => [Dihydrolipoyllysine-residue succinyltransferase] S-succinyldihydrolipoyllysine. Reaction R00621 then R03316 or R01700. No gene is listed for this step.
(5) [Dihydrolipoyllysine-residue succinyltransferase] S-succinyldihydrolipoyllysine => Succinyl-CoA + Enzyme N6-(dihydrolipoyl)lysine. Reaction R02570. No gene is listed for this step.
(6) Enzyme N6-(dihydrolipoyl)lysine => Enzyme N6-(lipoyl)lysine. Reaction R07618. No gene is listed for this step.
  Alternative to steps 4-5: 2-Oxoglutarate <=> Succinyl-CoA. 2 Reduced ferredoxin + Succinyl-CoA + CO2 + 2 H+ <=> 2 Oxidized ferredoxin + 2-Oxoglutarate + CoA (R01197, EC 1.2.7.11, 1.2.7.3). Catalysed by 2-oxoglutarate/2-oxoacid ferredoxin oxidoreductase subunit alpha: oorA (HCD_01305); 2-oxoglutarate/2-oxoacid ferredoxin oxidoreductase subunit beta: oorB (HCD_01300); 2-oxoglutarate ferredoxin oxidoreductase subunit delta: oorD (HCD_01310); 2-oxoglutarate ferredoxin oxidoreductase subunit gamma: oorC (HCD_01295).
(7) Succinyl-CoA <=> Succinate. Reaction R00405 or R00432 or R00727 or R10343. No gene is listed for this step.
(8) Succinate <=> Fumarate. Reaction R02164. No gene is listed for this step.
(9) Fumarate <=> (S)-Malate. (S)-Malate <=> Fumarate + H2O (R01082, EC 4.2.1.2). Catalysed by fumarate hydratase, class II: fumC (HCD_04100).
(10) (S)-Malate => Oxaloacetate. (S)-Malate + Quinone <=> Oxaloacetate + Hydroquinone (R00361, EC 1.1.5.4). Catalysed by malate dehydrogenase (quinone): HCD_03525.

Serine biosynthesis, glycerate-3P => serine (module M00020, partly present):
(1) 3-Phospho-D-glycerate => 3-Phosphonooxypyruvate. 3-Phospho-D-glycerate + NAD+ <=> 3-Phosphonooxypyruvate + NADH + H+ (R01513, EC 1.1.1.95). Catalysed by D-3-phosphoglycerate dehydrogenase / 2-oxoglutarate reductase: HCD_02670.
(2) 3-Phosphonooxypyruvate => O-Phospho-L-serine. Reaction R04173. No gene is listed for this step.
(3) O-Phospho-L-serine => L-Serine. O-Phospho-L-serine + H2O <=> L-Serine + Orthophosphate (R00582, EC 3.1.3.3). Catalysed by phosphoserine phosphatase: HCD_06730.

Further reactions:
  Acetyl-CoA => Malonyl-CoA. ATP + Acetyl-CoA + HCO3- <=> ADP + Orthophosphate + Malonyl-CoA (R00742, EC 6.4.1.2). Catalysed by acetyl-CoA carboxylase, biotin carboxylase subunit: HCD_07495; acetyl-CoA carboxylase carboxyl transferase subunit alpha: HCD_01470; acetyl-CoA carboxylase carboxyl transferase subunit beta: HCD_02030; acetyl-CoA carboxylase biotin carboxyl carrier protein: HCD_07500.
  Acetyl-CoA <=> Pyruvate. 2 Reduced ferredoxin + Acetyl-CoA + CO2 + 2 H+ <=> 2 Oxidized ferredoxin + Pyruvate + CoA (R01196, EC 1.2.7.1, 1.2.7.11). Catalysed by pyruvate ferredoxin oxidoreductase alpha subunit: porA (HCD_08010); pyruvate ferredoxin oxidoreductase beta subunit: HCD_08015; pyruvate ferredoxin oxidoreductase delta subunit: porD (HCD_08005); pyruvate ferredoxin oxidoreductase gamma subunit: HCD_08000; 2-oxoglutarate/2-oxoacid ferredoxin oxidoreductase subunit alpha: oorA; 2-oxoglutarate/2-oxoacid ferredoxin oxidoreductase subunit beta: oorB.
  Pyruvate => Phosphoenolpyruvate. ATP + Pyruvate + H2O <=> AMP + Phosphoenolpyruvate + Orthophosphate (R00199, EC 2.7.9.2). Catalysed by pyruvate, water dikinase: HCD_03390.
  Acetyl-CoA <=> Pyruvate. Pyruvate + CoA + Oxidized flavodoxin <=> Acetyl-CoA + CO2 + Reduced flavodoxin (R10866, EC 1.2.8.1). Catalysed by pyruvate synthase (flavodoxin) subunit B: HCD_08015; pyruvate synthase (flavodoxin) subunit C: HCD_08000; pyruvate synthase (flavodoxin) subunit D: porD.
  Hydrogen peroxide => Oxygen. 2 Hydrogen peroxide <=> Oxygen + 2 H2O (R00009, EC 1.11.1.6). Catalysed by catalase: HCD_01845.
  Glycine => L-Serine. 5,10-Methylenetetrahydrofolate + Glycine + H2O <=> Tetrahydrofolate + L-Serine (R00945, EC 2.1.2.1). Catalysed by glycine hydroxymethyltransferase: HCD_03015.
  CO2 => Formate. CO2 + Hydrogen <=> Formate (R12754, EC 1.17.98.5). Catalysed by formate dehydrogenase (hydrogenase) / hydrogen-dependent carbon dioxide reductase: HCD_05390.
  10-Formyltetrahydrofolate => 5,10-Methenyltetrahydrofolate. 5,10-Methenyltetrahydrofolate + H2O <=> 10-Formyltetrahydrofolate + H+ (R01655, EC 3.5.4.9). Catalysed by methylenetetrahydrofolate dehydrogenase (NADP+) / methenyltetrahydrofolate cyclohydrolase: HCD_01375.
  5,10-Methenyltetrahydrofolate => 5,10-Methylenetetrahydrofolate. 5,10-Methylenetetrahydrofolate + NADP+ <=> 5,10-Methenyltetrahydrofolate + NADPH (R01220, EC 1.5.1.5). Catalysed by methylenetetrahydrofolate dehydrogenase (NADP+) / methenyltetrahydrofolate cyclohydrolase: HCD_01375.
  (S)-Malate <=> Pyruvate + CO2. (S)-Malate + NADP+ <=> Pyruvate + CO2 + NADPH + H+ (R00216, EC 1.1.1.40). Catalysed by malate dehydrogenase (oxaloacetate-decarboxylating)(NADP+): HCD_04775.
  D-Ribose 5-phosphate <=> 5-Phospho-alpha-D-ribose 1-diphosphate. ATP + D-Ribose 5-phosphate <=> AMP + 5-Phospho-alpha-D-ribose 1-diphosphate (R01049, EC 2.7.6.1). Catalysed by ribose-phosphate pyrophosphokinase: HCD_06830.
  (Z)-But-2-ene-1,2,3-tricarboxylate <=> (2S,3R)-3-Hydroxybutane-1,2,3-tricarboxylate. (2S,3R)-3-Hydroxybutane-1,2,3-tricarboxylate <=> (Z)-But-2-ene-1,2,3-tricarboxylate + H2O (R04425, EC 4.2.1.99). Catalysed by aconitate hydratase 2 / 2-methylisocitrate dehydratase: HCD_06955.
  alpha-D-Glucose 6-phosphate <=> beta-D-Fructose 6-phosphate (R02740, EC 5.3.1.9). Catalysed by glucose-6-phosphate isomerase: pgi.
  L-Serine => Ammonia + Pyruvate. L-Serine <=> Pyruvate + Ammonia (R00220, EC 4.3.1.17). Catalysed by L-serine dehydratase: HCD_07760.
  Formate => CO2. Formate + NAD+ <=> H+ + CO2 + NADH (R00519, EC 1.17.1.9). Catalysed by formate dehydrogenase major subunit: HCD_05395; formate dehydrogenase iron-sulfur subunit: HCD_05400; formate dehydrogenase subunit gamma: HCD_05405.

Modules complete in this genome:
  Citrate cycle, first carbon oxidation, oxaloacetate => 2-oxoglutarate (M00010)
  PRPP biosynthesis, ribose-5P => PRPP (M00005)
  Pentose phosphate pathway, non-oxidative phase, fructose-6P => ribose-5P (M00007)
  Entner-Doudoroff pathway, glucose-6P => glyceraldehyde-3P + pyruvate (M00008)
  Phosphate acetyltransferase-acetate kinase pathway, acetyl-CoA => acetate (M00579)
  Pyruvate oxidation, pyruvate => acetyl-CoA (M00307)
